One subsystem of AGORA2 Bradyrhizobium yuanmingense CCBAU 05623, a genome-scale metabolic model of Bradyrhizobium yuanmingense CCBAU 05623, version 2.01: 12 reactions and 11 genes.

reaction | equation | compartment | EC | gene rule | PMID
Erythrose 4-phosphate dehydrogenase | D-Erythrose 4-phosphate + H2O + NAD+ <=> 4-Phospho-D-erythronate + 2 H+ + NADH | cytosol | 1.2.1.72 | IC58_RS08955 | -
pyridoxine 5-phosphate synthase | 3-Amino-2-oxopropyl phosphate + 1-deoxy-D-xylulose 5-phosphate => 2 H2O + H+ + Pyridoxine 5-phosphate + phosphate | cytosol | 2.6.99.2 | IC58_RS15165 | -
Pyridoxine 5-Phosphate Oxidase | O2 + Pyridoxine 5-phosphate => Hydrogen peroxide + Pyridoxal 5-phosphate | cytosol | 1.4.3.5 | IC58_RS11835 or IC58_RS11260 | -
pyridoxine 5-phosphate oxidase (anaerboic | NAD+ + Pyridoxine 5-phosphate => H+ + NADH + Pyridoxal 5-phosphate | cytosol | 1.4.3.5 | - | -
Pyridoxine biosynthesis glutamine amidotransferase | Glyceraldehyde 3-phosphate + L-glutamine + D-ribulose 5-phosphate(2-) => L-glutamate + 3 H2O + H+ + phosphate + Pyridoxal 5-phosphate | cytosol | 2.4.2.- | - | -
O-Phospho-4-hydroxy-L-threonine:2-oxoglutarate aminotransferase | L-glutamate + 2-Oxo-3-hydroxy-4-phosphobutanoate <=> 2-Oxoglutarate + O-Phospho-4-hydroxy-L-threonine | cytosol | 2.6.1.52 | IC58_RS17875 | -
4-Hydroxy-L-threonine synthase | H2O + O-Phospho-4-hydroxy-L-threonine => 4-Hydroxy-L-threonine + phosphate | cytosol | 4.2.3.1 | IC58_RS06840 or IC58_RS32290 or IC58_RS18195 | -
NAD-dependent threonine 4-phosphate dehydrogenase | NAD+ + O-Phospho-4-hydroxy-L-threonine <=> 2-Amino-3-oxo-4-phosphonooxybutyrate + H+ + NADH | cytosol | 1.1.1.262 | IC58_RS00220 or IC58_RS01415 | -
Pyridoxamine Kinase | ATP + Pyridoxamine => ADP + H+ + Pyridoxamine 5-phosphate | cytosol | 2.7.1.35 | IC58_RS00780 | -
Pyridoxamine 5-Phosphate Oxidase | H2O + O2 + Pyridoxamine 5-phosphate => Hydrogen peroxide + Ammonium + Pyridoxal 5-phosphate | cytosol | 1.4.3.5 | IC58_RS11835 or IC58_RS11260 | -
Pyridoxal Kinase | ATP + Pyridoxal => ADP + H+ + Pyridoxal 5-phosphate | cytosol | 2.7.1.35 | IC58_RS00780 | -
Pyridoxine Kinase | ATP + Pyridoxine => ADP + H+ + Pyridoxine 5-phosphate | cytosol | 2.7.1.35 | IC58_RS00780 | -

Genes: IC58_RS06840, IC58_RS32290, IC58_RS18195, IC58_RS08955, IC58_RS17875, IC58_RS11835, IC58_RS11260, IC58_RS15165, IC58_RS00220, IC58_RS01415, IC58_RS00780

Subsystem: Vitamin B6 metabolism